Pathway: Cysteine and methionine metabolism - Polynucleobacter sp. TUM22923
KEGG pathway polt00270
Organism: Polynucleobacter sp. TUM22923 (Prokaryotes > Bacteria > Betaproteobacteria > Polynucleobacter)
The steps and any description are KEGG's general ones. This genome's genes are matched to them by orthology.
Only part of this genome's gene assignments is listed here.
Class: Metabolism > Amino acid metabolism

Methionine biosynthesis, aspartate => homoserine => methionine (module M00017, partly present)
1) L-Aspartate => 4-Phospho-L-aspartate. ATP + L-Aspartate <=> ADP + 4-Phospho-L-aspartate (R00480, EC 2.7.2.4). Catalysed by aspartate kinase: ask (TUM22923_07610).
2) 4-Phospho-L-aspartate => L-Aspartate 4-semialdehyde. L-Aspartate 4-semialdehyde + Orthophosphate + NADP+ <=> 4-Phospho-L-aspartate + NADPH + H+ (R02291, EC 1.2.1.11). Catalysed by aspartate-semialdehyde dehydrogenase: asd (TUM22923_08890).
3) L-Aspartate 4-semialdehyde <=> L-Homoserine. L-Homoserine + NAD+ <=> L-Aspartate 4-semialdehyde + NADH + H+ (R01773, EC 1.1.1.3). Catalysed by homoserine dehydrogenase: hom (TUM22923_11970). Alternatively: L-Homoserine + NADP+ <=> L-Aspartate 4-semialdehyde + NADPH + H+ (R01775, EC 1.1.1.3). Catalysed by homoserine dehydrogenase: hom.
4) L-Homoserine <=> O-Succinyl-L-homoserine. Succinyl-CoA + L-Homoserine <=> CoA + O-Succinyl-L-homoserine (R01777, EC 2.3.1.46). Catalysed by homoserine O-acetyltransferase/O-succinyltransferase: metX (TUM22923_17510).
5) O-Succinyl-L-homoserine => L-Cystathionine. Reaction R03260.
6) From the product of step 3: L-Homoserine => O-Phospho-L-homoserine. Reaction R01771.
7) O-Phospho-L-homoserine => L-Cystathionine. Reaction R13363.
8) L-Cystathionine => L-Homocysteine. Reaction R01286.
9) L-Homocysteine => L-Methionine. 5-Methyltetrahydrofolate + L-Homocysteine <=> Tetrahydrofolate + L-Methionine (R00946, EC 2.1.1.13). Catalysed by 5-methyltetrahydrofolate--homocysteine methyltransferase: metH1 (TUM22923_17200), metH2 (TUM22923_17210).

Methionine degradation (module M00035, partly present)
1) L-Methionine => S-Adenosyl-L-methionine. Orthophosphate + Diphosphate + S-Adenosyl-L-methionine <=> ATP + L-Methionine + H2O (R00177, EC 2.5.1.6). Catalysed by S-adenosylmethionine synthetase: metK (TUM22923_17440).
2) S-Adenosyl-L-methionine => S-Adenosyl-L-homocysteine. Reaction R04858.
3) S-Adenosyl-L-homocysteine => L-Homocysteine. S-Adenosyl-L-homocysteine + H2O <=> Adenosine + L-Homocysteine (R00192, EC 3.13.2.1). Catalysed by adenosylhomocysteinase: ahcY (TUM22923_17430).
4) L-Serine + L-Homocysteine => L-Cystathionine. Reaction R01290.

Further reactions
  5'-Methylthioadenosine => 5-Methylthio-D-ribose. 5'-Methylthioadenosine + H2O <=> Adenine + 5-Methylthio-D-ribose (R01401, EC 3.2.2.9). Catalysed by adenosylhomocysteine nucleosidase: mtnN (TUM22923_07700).
  4-Methylthio-2-oxobutanoic acid => L-Methionine. 4-Methylthio-2-oxobutanoic acid + L-Glutamate <=> L-Methionine + 2-Oxoglutarate (R07396, EC 2.6.1.57). Catalysed by aromatic-amino-acid transaminase: tyrB-2 (TUM22923_11780).
  S-Adenosyl-L-homocysteine => S-Ribosyl-L-homocysteine. S-Adenosyl-L-homocysteine + H2O <=> S-Ribosyl-L-homocysteine + Adenine (R00194, EC 3.2.2.9). Catalysed by adenosylhomocysteine nucleosidase: mtnN.
  L-Serine <=> O-Acetyl-L-serine. L-Serine + Acetyl-CoA <=> O-Acetyl-L-serine + CoA (R00586, EC 2.3.1.30). Catalysed by serine O-acetyltransferase: cysE (TUM22923_07510).
  L-Homoserine => O-Acetyl-L-homoserine. Acetyl-CoA + L-Homoserine <=> CoA + O-Acetyl-L-homoserine (R01776, EC 2.3.1.31). Catalysed by homoserine O-acetyltransferase/O-succinyltransferase: metX.
  2-Oxobutanoate <=> (S)-2-Aminobutanoate. (S)-2-Aminobutanoate + 2-Oxoglutarate <=> 2-Oxobutanoate + L-Glutamate (R10991, EC 2.6.1.42). Catalysed by branched-chain amino acid aminotransferase: ilvE (TUM22923_15480).
  (S)-2-Aminobutanoate => gamma-L-Glutamyl-L-2-aminobutyrate. ATP + L-Glutamate + (S)-2-Aminobutanoate <=> ADP + Orthophosphate + gamma-L-Glutamyl-L-2-aminobutyrate (R10993, EC 6.3.2.2). Catalysed by glutamate---cysteine ligase: gshA (TUM22923_16960).
  O-Succinyl-L-homoserine => L-Homocysteine. O-Succinyl-L-homoserine + Hydrogen sulfide <=> L-Homocysteine + Succinate (R01288, EC 2.5.1.-). Catalysed by O-succinylhomoserine sulfhydrylase: metZ (TUM22923_08780).
  O-Phospho-L-serine <=> 3-Phosphonooxypyruvate. O-Phospho-L-serine + 2-Oxoglutarate <=> 3-Phosphonooxypyruvate + L-Glutamate (R04173, EC 2.6.1.52). Catalysed by phosphoserine aminotransferase: serC-1 (TUM22923_12880).
  O-Acetyl-L-serine => S-Sulfo-L-cysteine. O-Acetyl-L-serine + Thiosulfate <=> S-Sulfo-L-cysteine + Acetate (R03132, EC 2.5.1.144). Catalysed by S-sulfo-L-cysteine synthase (O-acetyl-L-serine-dependent): cysM (TUM22923_12750).
  (2R)-3-Sulfolactate <=> 3-Sulfopyruvate. (2R)-3-Sulfolactate + NAD+ <=> 3-Sulfopyruvate + NADH + H+ (R07136, EC 1.1.1.37). Catalysed by malate dehydrogenase: mdH (TUM22923_09010).
